Cardiolipin Biosynthesis CL(i-13:0/i-24:0/i-16:0/i-14:0) (SMP0060689, PW061639)

Organism: Homo sapiens
Category: Disease

Description
Cardiolipin (CL) is an important component of the inner mitochondrial membrane where it constitutes about 20% of the total lipid composition. It is essential for the optimal function of numerous enzymes that are involved in mitochondrial energy metabolism. (Wikipedia) Cardiolipin biosynthesis occurs mainly in the mitochondria, but there also exists an alternative synthesis route for CDP-diacylglycerol that takes place in the endoplasmic reticulum. This second route may supplement this pathway. All membrane-localized enzymes are coloured dark green in the image. First, dihydroxyacetone phosphate (or glycerone phosphate) from glycolysis is used by the cytosolic enzyme glycerol-3-phosphate dehydrogenase [NAD(+)] to synthesize sn-glycerol 3-phosphate. Second, the mitochondrial outer membrane enzyme glycerol-3-phosphate acyltransferase esterifies an acyl-group to the sn-1 position of sn-glycerol 3-phosphate to form 1-acyl-sn-glycerol 3-phosphate (lysophosphatidic acid or LPA). Third, the enzyme 1-acyl-sn-glycerol-3-phosphate acyltransferase converts LPA into phosphatidic acid (PA or 1,2-diacyl-sn-glycerol 3-phosphate) by esterifying an acyl-group to the sn-2 position of the glycerol backbone. PA is then transferred to the inner mitochondrial membrane to continue cardiolipin synthesis. Fourth, magnesium-dependent phosphatidate cytidylyltransferase catalyzes the conversion of PA into CDP-diacylglycerol. Fifth, CDP-diacylglycerol--glycerol-3-phosphate 3-phosphatidyltransferase synthesizes phosphatidylglycerophosphate (PGP). Sixth, phosphatidylglycerophosphatase and protein-tyrosine phosphatase dephosphorylates PGP to form phosphatidylglycerol (PG). Last, cardiolipin synthase catalyzes the synthesis of cardiolipin by transferring a phosphatidyl group from a second CDP-diacylglycerol to PG. It requires a divalent metal cation cofactor. Newly synthesized cardiolipins undergo remodeling, a process carried out by the enzyme tafazzin. A mutated tafazzin gene disrupts this post-synthetic remodeling and causes Barth syndrome (BTHS), an X-linked human disease (PMID: 16973164). BTHS patients seem to lack acyl specificity and consequently, many potential cardiolipin species can exist (PMID: 16226238).

Proteins
Phosphatidate cytidylyltransferase 2 (CDS2, O95674); Cardiolipin synthase (CRLS1, Q9UJA2); CDP-diacylglycerol--glycerol-3-phosphate 3-phosphatidyltransferase, mitochondrial (PGS1, Q32NB8); Glycerol-3-phosphate acyltransferase 1, mitochondrial (GPAM, Q9HCL2); Glycerol-3-phosphate dehydrogenase [NAD(+)], cytoplasmic (GPD1, P21695); Phosphatidylglycerophosphatase and protein-tyrosine phosphatase 1 (PTPMT1, Q8WUK0); 1-acyl-sn-glycerol-3-phosphate acyltransferase epsilon (AGPAT5, Q9NUQ2)

Metabolites
CDP-DG(i-13:0/i-24:0); CDP-DG(i-16:0/i-14:0); CL(i-13:0/i-24:0/i-16:0/i-14:0); Coenzyme A; Cytidine monophosphate; Cytidine triphosphate; Dihydroxyacetone phosphate; Glycerol 3-phosphate; Hydrogen Ion; Isotetracosanoyl-CoA; Isotridecanoyl-CoA; LPA(i-13:0/0:0); NAD; NADH; PA(i-13:0/i-24:0); PG(i-13:0/i-24:0); PGP(i-13:0/i-24:0); Phosphate; Pyrophosphate; Water

Reactions
1. NADH + Dihydroxyacetone phosphate + Hydrogen Ion => NAD + Glycerol 3-phosphate; enzyme: Glycerol-3-phosphate dehydrogenase [NAD(+)], cytoplasmic (GPD1)
2. Isotridecanoyl-CoA + Glycerol 3-phosphate => Coenzyme A + LPA(i-13:0/0:0); enzyme: Glycerol-3-phosphate acyltransferase 1, mitochondrial (GPAM)
3. Isotetracosanoyl-CoA + LPA(i-13:0/0:0) => Coenzyme A + PA(i-13:0/i-24:0); enzyme: 1-acyl-sn-glycerol-3-phosphate acyltransferase epsilon (AGPAT5)
4. Cytidine triphosphate + PA(i-13:0/i-24:0) => CDP-DG(i-13:0/i-24:0) + Pyrophosphate; enzyme: Phosphatidate cytidylyltransferase 2 (CDS2); EC 2.7.7.41
5. CDP-DG(i-13:0/i-24:0) + Glycerol 3-phosphate => Cytidine monophosphate + PGP(i-13:0/i-24:0); enzyme: CDP-diacylglycerol--glycerol-3-phosphate 3-phosphatidyltransferase, mitochondrial (PGS1); EC 2.7.8.5
6. Water + PGP(i-13:0/i-24:0) => PG(i-13:0/i-24:0) + Phosphate; enzyme: Phosphatidylglycerophosphatase and protein-tyrosine phosphatase 1 (PTPMT1)
7. CDP-DG(i-16:0/i-14:0) + PG(i-13:0/i-24:0) => Cytidine monophosphate + CL(i-13:0/i-24:0/i-16:0/i-14:0); enzyme: Cardiolipin synthase (CRLS1)

Linked pathways
Glycolysis via Dihydroxyacetone phosphate

References
PMID 16678169, PMID 21173190, PMID 22409430, PMID 18238778, PMID 16460752, PMID 24549054, PMID 7772607, PMID 14702039, PMID 17974005